837.134 (emmamglass/reconstructor): Carbon fixation in photosynthetic organisms
Organism: Porphyromonas gingivalis
3 reactions and 3 genes.
The model file names no subsystems; reactions are grouped by the subsystem or pathway that their identifiers have in BiGG, VMH, KEGG or MetaCyc, so a group may be only a fragment of its pathway.
Identifiers like pgi:PG_1748 are KEGG genes, often of other species, which seem to stand in for this genome's matching genes.

1. Transketolase, Putative, EC 2.2.1.1
   D-fructose-6-phosphate + Glyceraldehyde3-phosphate ⇌ D-Erythrose4-phosphate + D-Xylulose5-phosphate  (cytosol)
   Genes: pgi:PG_1748

2. Sedoheptulose 1,7-Bisphosphate D-Glyceraldehyde-3-Phosphate-Lyase, EC 4.1.2.-, 4.1.2.13
   Glycerone-phosphate + D-Erythrose4-phosphate ⇌ Sedoheptulose 1,7-bisphosphate  (cytosol)
   Genes: pgi:PG_1755

3. 3-phospho-D-glycerate carboxy-lyase (dimerizing), EC 4.1.1.39
   H2O + CO2 + D-Ribulose 1,5-bisphosphate ⇌ 2 H+ + 2 3-Phosphoglycerate  (cytosol)
   Genes: pgi:PG_1515

Genes: pgi:PG_1748, pgi:PG_1515, pgi:PG_1755